A KEGG organism pathway
Organism: Nitrosopumilus zosterae (Prokaryotes > Archaea > Nitrososphaerota > Nitrosopumilus)
Projected from a reference pathway through KEGG orthologs, so not all of it need apply to this organism.

[Reactions]
  2-Hydroxymuconate <=> gamma-Oxalocrotonate (R03966, EC 5.3.2.6). Catalysed by 4-oxalocrotonate tautomerase: NZOSNM25_000144.
  2-Hydroxy-5-methyl-cis,cis-muconate <=> 2-Oxo-5-methyl-cis-muconate (R05389, EC 5.3.2.6). Catalysed by 4-oxalocrotonate tautomerase: NZOSNM25_000144.
  trans-Cinnamate => cis-3-(3-Carboxyethenyl)-3,5-cyclohexadiene-1,2-diol. trans-Cinnamate + Oxygen + NADH + H+ <=> cis-3-(3-Carboxyethenyl)-3,5-cyclohexadiene-1,2-diol + NAD+ (R06783, EC 1.14.12.19). Catalysed by 3-phenylpropionate/trans-cinnamate dioxygenase ferredoxin component: NZOSNM25_001732.
  Phenol => 4-Hydroxybenzoate. 4-Hydroxybenzoate <=> Phenol + CO2 (R01238, EC 4.1.1.61). Catalysed by flavin prenyltransferase: NZOSNM25_001166.
  Phenylpropanoate => cis-3-(Carboxy-ethyl)-3,5-cyclo-hexadiene-1,2-diol. Phenylpropanoate + Oxygen + NADH + H+ <=> cis-3-(Carboxy-ethyl)-3,5-cyclo-hexadiene-1,2-diol + NAD+ (R06782, EC 1.14.12.19). Catalysed by 3-phenylpropionate/trans-cinnamate dioxygenase ferredoxin component: NZOSNM25_001732.
  1-Hydroxymethylnaphthalene => 1-Naphthaldehyde. 1-Hydroxymethylnaphthalene + NAD+ <=> 1-Naphthaldehyde + NADH + H+ (R06917, EC 1.1.1.1). Catalysed by alcohol dehydrogenase, propanol-preferring: NZOSNM25_000634, NZOSNM25_001492.
  (2-Naphthyl)methanol => 2-Naphthaldehyde. (2-Naphthyl)methanol + NAD+ <=> 2-Naphthaldehyde + NADH + H+ (R06927, EC 1.1.1.1). Catalysed by alcohol dehydrogenase, propanol-preferring: NZOSNM25_000634, NZOSNM25_001492.

The pathway described above: Degradation of aromatic compounds - Nitrosopumilus zosterae
KEGG pathway nzt01220
Class: Pathway map
